One subsystem of FNEB6-bin-4_model_KBase_model (celawson87/reverseEcology), a genome-scale metabolic model of an organism or community that the file does not name: 5 reactions and 3 genes.
The model file names no subsystems; reactions are grouped by the subsystem or pathway that their identifiers have in BiGG, VMH, KEGG or MetaCyc, so a group may be only a fragment of its pathway.

- 2 Geranylgeranyl diphosphate -> PPi + H+ + Prephytoene diphosphate in the cytosol_0. Geranylgeranyl diphosphate geranylgeranyl diphosphate geranylgeranyltransferase (EC 2.5.1.32, 2.5.1.99), encoded by FNEB6-bin-4.genome.CDS.2985.
- Prephytoene diphosphate -> PPi + H+ + 15-cis-Phytoene in the cytosol_0. prephytoene diphosphate geranylgeranyl diphosphate geranylgeranyltransferase (EC 2.5.1.32), encoded by FNEB6-bin-4.genome.CDS.2985.
- Prephytoene diphosphate -> PPi + H+ + Phytoene in the cytosol_0. prephytoene diphosphate geranylgeranyl diphosphate geranylgeranyltransferase (EC 2.5.1.32), encoded by FNEB6-bin-4.genome.CDS.2985.
- Violaxanthin <-> Neoxanthin in the cytosol_0. violaxanthin-neoxanthin isomerase (epoxide-opening) (EC 5.3.99.9), encoded by FNEB6-bin-4.genome.CDS.5212 or FNEB6-bin-4.genome.CDS.3303.
- 9'-cis-Neoxanthin <-> 9-cis-Violaxanthin in the cytosol_0. violaxanthin neoxanthin isomerase epoxide opening (EC 5.3.99.9), encoded by FNEB6-bin-4.genome.CDS.3303 or FNEB6-bin-4.genome.CDS.5212.

Subsystem: Carotenoid biosynthesis